Starch and sucrose metabolism in an organism or community that the file does not name
Subsystem of SRR9275181.asm1 (Gibbons-Lab/2021_microbiome_course_data), a genome-scale metabolic model of an organism or community that the file does not name. It holds 12 reactions and 9 genes.
The model file names no subsystems; reactions are grouped by the subsystem or pathway that their identifiers have in BiGG, VMH, KEGG or MetaCyc, so a group may be only a fragment of its pathway.

- Cellobiose + H2O <-> 2 D-Glucose in the cytosol. Beta-glucosidase (EC 3.2.1.21, 3.2.1.74), encoded by k141_1355_110 or k141_1401_245.
- H2O + Maltose 6'-phosphate <-> D-Glucose 6-phosphate + D-Glucose in the cytosol. Maltose 6  phosphate glucosidase (EC 3.2.1.122), no gene assigned.
- ATP + Cellobiose + H2O -> ADP + D-Glucose 6-phosphate + D-Glucose + H+ in the cytosol. Beta-glucoside kinase, encoded by k141_128_111.
- 4 ADPglucose -> 4 ADP + Glycogen 4 units linear glucan + 4 H+ in the cytosol. Glycogen synthase  ADPGlc   4 units, no gene assigned.
- Glycogen 4 units linear glucan -> Branching glycogen 4 units in the cytosol. 1 4 alpha glucan branching enzyme  glyg4n   bglyg4n, no gene assigned.
- Branching glycogen 4 units -> Glycogen 4 units linear glucan in the cytosol. Glycogen debranching enzyme  bglyg4n   glyg4n, encoded by k141_377_314.
- Branching glycogen 4 units + H2O -> Maltotetraose in the cytosol. Isoamylase, encoded by k141_377_314.
- ATP + Maltose <-> ADP + H+ + Alpha-maltose 1-phosphate in the cytosol. RXN-12960, no gene assigned.
- 2 Alpha-maltose 1-phosphate -> Glycogen 4 units linear glucan + 2 Phosphate in the cytosol. Maltosyltransferase  4 units specific, no gene assigned.
- H2O + Maltose -> 2 D-Glucose in the cytosol. Alpha glucosidase (EC 3.2.1.20), encoded by k141_377_180 or k141_377_315 or k141_751_294.
- Maltose + Phosphate -> Beta D Glucose 1 phosphate + D-Glucose in the cytosol. Maltose phosphorylase (EC 2.4.1.8), encoded by k141_377_324.
- Beta D Glucose 1 phosphate -> D-Glucose 6-phosphate in the cytosol. PGMT_2, encoded by k141_1401_58.

Genes: k141_1355_110, k141_1401_245, k141_128_111, k141_377_314, k141_377_180, k141_377_315, k141_751_294, k141_377_324, k141_1401_58